L_lactis_310 (DriesClose/Validation-PaRMMoSaHN): menaquinol-11 biosynthesis
Organism: an organism or community that the file does not name
3 reactions and 1 gene.

1. rxn04674 (rxn04674_c0), EC 2.1.1.163
   S-Adenosyl-L-methionine + Demethylphylloquinone => H+ + S-Adenosyl-homocysteine + Vitamin K1  (cytosol)
   Genes: MAHDIM_09405

2. S-adenosylmethione:2-demthylmenaquinole methyltransferase (menaquinone 8) (rxn08130_c0), EC 2.1.1.163
   S-Adenosyl-L-methionine + 2-Demethylmenaquinol 8 => H+ + S-Adenosyl-homocysteine + Menaquinol 8  (cytosol)
   Genes: MAHDIM_09405

3. RXN-9220 (rxn25456_c0), EC 2.1.1.163
   S-Adenosyl-L-methionine + 2-[(2E,6E,10E,14E,18E)-3,7,11,15,19,23-hexamethyltetracosa-2,6,10,14,18,22-hexaen-1-yl]naphthalene-1,4-diol => H+ + S-Adenosyl-homocysteine + Menaquinol6  (cytosol)
   Genes: MAHDIM_09405